One subsystem of cochliobolus_maize_leaf_community (niazchebuet/mazie_CH), a genome-scale metabolic model of an organism or community that the file does not name: 303 reactions and 426 genes (part 5 of 15).
The model file names no subsystems; reactions are grouped by the subsystem or pathway that their identifiers have in BiGG, VMH, KEGG or MetaCyc, so a group may be only a fragment of its pathway.

10. ATP phosphohydrolase
   ATP [endoplasmic reticulum] + H+ [endoplasmic reticulum] + H2O [endoplasmic reticulum] => H+ [cytosol] + ADP [endoplasmic reticulum] + Orthophosphate [endoplasmic reticulum]
   Genes: GRMZM2G027860 or GRMZM2G135236 or GRMZM2G027860 or GRMZM2G177107 or GRMZM2G027860 or GRMZM2G037335 or GRMZM2G027860 or GRMZM2G006894 or GRMZM2G027860 or GRMZM2G019404 or GRMZM2G027860 or GRMZM2G035520 or GRMZM2G027860 or GRMZM2G104325 or GRMZM2G027860 or GRMZM2G329636 or GRMZM2G027860 or GRMZM2G017305 or GRMZM2G027860 or AC220999.3_FG006 or GRMZM2G135236 or GRMZM2G177107 or GRMZM2G135236 or GRMZM2G037335 or GRMZM2G135236 or GRMZM2G006894 or GRMZM2G135236 or GRMZM2G019404 or GRMZM2G135236 or GRMZM2G035520 or GRMZM2G135236 or GRMZM2G104325 or GRMZM2G135236 or GRMZM2G329636 or GRMZM2G135236 or GRMZM2G017305 or GRMZM2G135236 or AC220999.3_FG006 or GRMZM2G177107 or GRMZM2G037335 or GRMZM2G177107 or GRMZM2G006894 or GRMZM2G177107 or GRMZM2G019404 or GRMZM2G177107 or GRMZM2G035520 or GRMZM2G177107 or GRMZM2G104325 or GRMZM2G177107 or GRMZM2G329636 or GRMZM2G177107 or GRMZM2G017305 or GRMZM2G177107 or AC220999.3_FG006 or GRMZM2G037335 or GRMZM2G006894 or GRMZM2G037335 or GRMZM2G019404 or GRMZM2G037335 or GRMZM2G035520 or GRMZM2G037335 or GRMZM2G104325 or GRMZM2G037335 or GRMZM2G329636 or GRMZM2G037335 or GRMZM2G017305 or GRMZM2G037335 or AC220999.3_FG006 or GRMZM2G006894 or GRMZM2G019404 or GRMZM2G006894 or GRMZM2G035520 or GRMZM2G006894 or GRMZM2G104325 or GRMZM2G006894 or GRMZM2G329636 or GRMZM2G006894 or GRMZM2G017305 or GRMZM2G006894 or AC220999.3_FG006 or GRMZM2G019404 or GRMZM2G035520 or GRMZM2G019404 or GRMZM2G104325 or GRMZM2G019404 or GRMZM2G329636 or GRMZM2G019404 or GRMZM2G017305 or GRMZM2G019404 or AC220999.3_FG006 or GRMZM2G035520 or GRMZM2G104325 or GRMZM2G035520 or GRMZM2G329636 or GRMZM2G035520 or GRMZM2G017305 or GRMZM2G035520 or AC220999.3_FG006 or GRMZM2G104325 or GRMZM2G329636 or GRMZM2G104325 or GRMZM2G017305 or GRMZM2G104325 or AC220999.3_FG006 or GRMZM2G329636 or GRMZM2G017305 or GRMZM2G329636 or AC220999.3_FG006 or GRMZM2G017305 or AC220999.3_FG006 or GRMZM2G145599 or GRMZM2G116858 or GRMZM2G073401 or GRMZM2G035063 or GRMZM2G073401 or GRMZM2G410812 or GRMZM2G035063 or GRMZM2G410812 or GRMZM2G027995 or (GRMZM2G038126 and GRMZM2G090904) or GRMZM5G836471 or GRMZM2G008622 or GRMZM2G006894 or GRMZM2G085236 or GRMZM2G148492 or GRMZM2G413774 or GRMZM2G149994 or GRMZM2G111462 or GRMZM2G125424 or GRMZM2G123922 or GRMZM2G455476 or GRMZM2G319138 or GRMZM5G845163 or GRMZM2G333183 or GRMZM2G165757 or GRMZM2G357034 or cip1 or GRMZM5G825266 or GRMZM2G081541 or GRMZM2G014282 or GRMZM2G012465 or GRMZM2G063060 or GRMZM2G361256 or GRMZM5G891159 or GRMZM2G131785 or GRMZM2G006178 or GRMZM2G162968 or GRMZM2G320206 or GRMZM2G131309 or GRMZM2G074037 or GRMZM2G076526 or GRMZM2G366146 or GRMZM2G036826 or GRMZM2G166889 or GRMZM2G113203 or GRMZM2G475360 or mrpa3 or GRMZM2G081573 or GRMZM5G874756 or GRMZM2G111511 or GRMZM2G143756 or GRMZM2G014089 or GRMZM2G004040 or GRMZM2G361066 or GRMZM2G400533 or GRMZM5G892675 or GRMZM2G096764 or GRMZM2G060045 or GRMZM2G474658 or GRMZM2G163658 or GRMZM2G157564 or GRMZM2G060824 or GRMZM2G451483 or GRMZM2G155746 or GRMZM2G082385 or GRMZM5G843537 or GRMZM2G153961 or GRMZM2G327032 or GRMZM2G142870 or GRMZM2G058491 or IDP88 or GRMZM2G119345 or GRMZM2G085111 or GRMZM2G113056 or GRMZM2G415529 or lon1 or GRMZM2G040079 or GRMZM2G096952 or GRMZM5G832772 or GRMZM2G355523 or GRMZM2G479906 or GRMZM2G334162 or GRMZM2G319125 or GRMZM5G868168 or GRMZM2G077361 or GRMZM5G817964 or mha1 or GRMZM2G018074 or hsp101 or GRMZM2G405052 or GRMZM2G036940 or AC188710.4_FGP006 or GRMZM2G032505 or GRMZM2G534116 or GRMZM2G029506 or GRMZM2G310144 or AC209050.3_FGP001 or GRMZM2G075584 or GRMZM2G126361 or GRMZM2G134749 or GRMZM2G453388 or GRMZM2G099619 or GRMZM2G013890 or GRMZM2G064603 or GRMZM2G027282 or GRMZM2G135291 or GRMZM2G072865 or GRMZM5G843192 or GRMZM2G172230 or GRMZM2G049021 or GRMZM2G060561 or GRMZM2G158136 or GRMZM2G432480 or GRMZM2G042758 or AC233949.1_FGP004 or GRMZM2G177314 or GRMZM2G072071 or GRMZM2G146034 or GRMZM2G003411 or GRMZM2G343139 or GRMZM2G046024 or GRMZM2G451792 or GRMZM2G075336 or GRMZM2G004748 or GRMZM2G163193 or GRMZM2G103186 or GRMZM2G091478 or GRMZM2G341058 or GRMZM2G031954 or GRMZM2G441722 or GRMZM2G139894 or GRMZM2G315264 or GRMZM2G421495 or GRMZM2G126453 or GRMZM2G308860 or GRMZM2G086730 or GRMZM2G066101 or GRMZM2G094490 or GRMZM2G143139 or GRMZM5G874955 or GRMZM2G463032 or GRMZM2G156069 or GRMZM2G349243 or AC233882.1_FGP003 or GRMZM5G833207 or GRMZM2G035276 or GRMZM2G025860 or GRMZM2G000614 or GRMZM2G049877 or GRMZM2G006452 or GRMZM2G432390 or GRMZM2G375807 or GRMZM2G074241 or GRMZM2G049351 or GRMZM5G874082 or GRMZM2G009464 or GRMZM2G035520 or GRMZM2G119894 or GRMZM2G118243 or GRMZM2G159307 or GRMZM2G018607 or GRMZM2G144821 or GRMZM2G052403 or GRMZM2G105570 or GRMZM2G116634 or GRMZM2G387383 or GRMZM2G157621 or GRMZM2G109527 or GRMZM2G167658 or GRMZM2G365957 or GRMZM2G001084 or GRMZM2G149567 or GRMZM2G388539 or GRMZM2G479018 or GRMZM2G177812 or GRMZM2G032218 or GRMZM2G084181 or GRMZM2G407032 or GRMZM2G329222 or GRMZM2G461593 or GRMZM5G851215 or GRMZM2G072850 or mha2 or GRMZM2G391815 or GRMZM2G135199 or GRMZM2G036765 or GRMZM2G430675 or GRMZM5G870629 or GRMZM2G142249 or GRMZM2G315375 or GRMZM2G416069 or GRMZM2G477872 or AC234203.1_FGP004 or GRMZM2G099542 or GRMZM2G143625 or GRMZM2G130121 or GRMZM2G042074 or GRMZM2G109121 or GRMZM2G320325 or GRMZM2G032936 or GRMZM2G054332 or GRMZM2G401769 or GRMZM5G813886 or GRMZM2G703490 or lpa1 or GRMZM2G008122 or GRMZM2G455557 or GRMZM2G148374 or GRMZM2G172183 or GRMZM2G068259 or GRMZM5G862663 or GRMZM2G157018 or GRMZM5G862663 or GRMZM5G825759 or GRMZM5G862663 or GRMZM2G000223 or GRMZM5G862663 or AC199911.5_FGP001 or GRMZM5G862663 or GRMZM2G398062 or GRMZM5G862663 or GRMZM2G059117 or GRMZM5G862663 or GRMZM2G078468 or GRMZM5G862663 or GRMZM2G326945 or GRMZM5G862663 or GRMZM2G008232 or GRMZM5G862663 or GRMZM2G158131 or GRMZM5G862663 or GRMZM2G158766 or GRMZM5G862663 or GRMZM2G063271 or GRMZM5G862663 or GRMZM2G319074 or GRMZM5G862663 or atpI or GRMZM5G862663 or atpB or GRMZM5G862663 or atp4 or GRMZM5G862663 or GRMZM2G036685 or GRMZM5G862663 or GRMZM2G079777 or GRMZM5G862663 or GRMZM2G305757 or GRMZM5G862663 or GRMZM2G359735 or GRMZM5G862663 or vpp1 or GRMZM5G862663 or GRMZM2G066111 or GRMZM5G862663 or atpH or GRMZM5G862663 or GRMZM2G109418 or GRMZM5G862663 or GRMZM2G470035 or GRMZM5G862663 or GRMZM2G094497 or GRMZM5G862663 or sal1 or GRMZM5G862663 or GRMZM2G080423 or GRMZM5G862663 or GRMZM2G321725 or GRMZM5G862663 or GRMZM2G048375 or GRMZM5G862663 or GRMZM2G391833 or GRMZM5G862663 or GRMZM2G021331 or GRMZM5G862663 or GRMZM2G150367 or GRMZM5G862663 or GRMZM2G372709 or GRMZM5G862663 or AC194341.4_FGP002 or GRMZM5G862663 or GRMZM2G157758 or GRMZM5G862663 or GRMZM5G867882 or GRMZM5G862663 or GRMZM2G030167 or GRMZM5G862663 or GRMZM2G070807 or GRMZM5G862663 or GRMZM5G898887 or GRMZM5G862663 or GRMZM2G354621 or GRMZM5G862663 or GRMZM2G354615 or GRMZM5G862663 or GRMZM2G138220 or GRMZM5G862663 or GRMZM2G048907 or GRMZM5G862663 or GRMZM2G019999 or GRMZM5G862663 or GRMZM5G893252 or GRMZM5G862663 or atp6 or GRMZM5G862663 or GRMZM2G332102 or GRMZM5G862663 or GRMZM2G701024 or GRMZM5G862663 or GRMZM2G181151 or GRMZM5G862663 or GRMZM2G701207 or GRMZM5G862663 or GRMZM2G062854 or GRMZM5G862663 or GRMZM2G401040 or GRMZM5G862663 or GRMZM2G128877 or GRMZM5G862663 or GRMZM2G391831 or GRMZM5G862663 or GRMZM2G364172 or GRMZM5G862663 or GRMZM2G118558 or GRMZM5G862663 or GRMZM2G156068 or GRMZM5G862663 or GRMZM2G042380 or GRMZM5G862663 or GRMZM2G025171 or GRMZM5G862663 or GRMZM2G114052 or GRMZM5G862663 or GRMZM2G421857 or GRMZM5G862663 or GRMZM2G470307 or GRMZM5G862663 or GRMZM2G078839 or GRMZM5G862663 or GRMZM2G028774 or GRMZM5G862663 or GRMZM2G016068 or GRMZM5G862663 or GRMZM2G069229 or GRMZM5G862663 or GRMZM2G041275 or GRMZM5G862663 or GRMZM2G070360 or GRMZM5G862663 or GRMZM2G052088 or GRMZM5G862663 or GRMZM2G042078 or GRMZM5G862663 or GRMZM2G143234 or GRMZM5G862663 or GRMZM2G143128 or GRMZM5G862663 or GRMZM2G011980 or GRMZM5G862663 or GRMZM2G449987 or GRMZM5G862663 or GRMZM2G021635 or GRMZM5G862663 or GRMZM2G154344 or GRMZM5G862663 or GRMZM2G100872 or GRMZM5G862663 or GRMZM2G015844 or GRMZM5G862663 or GRMZM2G171628 or GRMZM5G862663 or GRMZM2G336839 or GRMZM5G862663 or GRMZM2G429727 or GRMZM5G862663 or GRMZM2G163233 or GRMZM5G862663 or GRMZM2G146292 or GRMZM5G862663 or GRMZM2G331417 or GRMZM5G862663 or GRMZM2G367206 or GRMZM5G862663 or GRMZM2G319022 or GRMZM5G862663 or GRMZM2G069458 or GRMZM5G862663 or GRMZM2G009638 or GRMZM5G862663 or GRMZM2G086869 or GRMZM5G862663 or GRMZM2G045550 or GRMZM5G862663 or GRMZM2G041456 or GRMZM5G862663 or GRMZM2G475897 or GRMZM5G862663 or ndhK or GRMZM5G862663 or GRMZM2G448389 or GRMZM5G862663 or GRMZM2G093855 or GRMZM5G862663 or GRMZM2G131575 or GRMZM2G157018 or GRMZM5G825759 or GRMZM2G157018 or GRMZM2G000223 or GRMZM2G157018 or AC199911.5_FGP001 or GRMZM2G157018 or GRMZM2G398062 or GRMZM2G157018 or GRMZM2G059117 or GRMZM2G157018 or GRMZM2G078468 or GRMZM2G157018 or GRMZM2G326945 or GRMZM2G157018 or GRMZM2G008232 or GRMZM2G157018 or GRMZM2G158131 or GRMZM2G157018 or GRMZM2G158766 or GRMZM2G157018 or GRMZM2G063271 or GRMZM2G157018 or GRMZM2G319074 or GRMZM2G157018 or atpI or GRMZM2G157018 or atpB or GRMZM2G157018 or atp4 or GRMZM2G157018 or GRMZM2G036685 or GRMZM2G157018 or GRMZM2G079777 or GRMZM2G157018 or GRMZM2G305757 or GRMZM2G157018 or GRMZM2G359735 or GRMZM2G157018 or vpp1 or GRMZM2G157018 or GRMZM2G066111 or GRMZM2G157018 or atpH or GRMZM2G157018 or GRMZM2G109418 or GRMZM2G157018 or GRMZM2G470035 or GRMZM2G157018 or GRMZM2G094497 or GRMZM2G157018 or sal1 or GRMZM2G157018 or GRMZM2G080423 or GRMZM2G157018 or GRMZM2G321725 or GRMZM2G157018 or GRMZM2G048375 or GRMZM2G157018 or GRMZM2G391833 or GRMZM2G157018 or GRMZM2G021331 or GRMZM2G157018 or GRMZM2G150367 or GRMZM2G157018 or GRMZM2G372709 or GRMZM2G157018 or AC194341.4_FGP002 or GRMZM2G157018 or GRMZM2G157758 or GRMZM2G157018 or GRMZM5G867882 or GRMZM2G157018 or GRMZM2G030167 or GRMZM2G157018 or GRMZM2G070807 or GRMZM2G157018 or GRMZM5G898887 or GRMZM2G157018 or GRMZM2G354621 or GRMZM2G157018 or GRMZM2G354615 or GRMZM2G157018 or GRMZM2G138220 or GRMZM2G157018 or GRMZM2G048907 or GRMZM2G157018 or GRMZM2G019999 or GRMZM2G157018 or GRMZM5G893252 or GRMZM2G157018 or atp6 or GRMZM2G157018 or GRMZM2G332102 or GRMZM2G157018 or GRMZM2G701024 or GRMZM2G157018 or GRMZM2G181151 or GRMZM2G157018 or GRMZM2G701207 or GRMZM2G157018 or GRMZM2G062854 or GRMZM2G157018 or GRMZM2G401040 or GRMZM2G157018 or GRMZM2G128877 or GRMZM2G157018 or GRMZM2G391831 or GRMZM2G157018 or GRMZM2G364172 or GRMZM2G157018 or GRMZM2G118558 or GRMZM2G157018 or GRMZM2G156068 or GRMZM2G157018 or GRMZM2G042380 or GRMZM2G157018 or GRMZM2G025171 or GRMZM2G157018 or GRMZM2G114052 or GRMZM2G157018 or GRMZM2G421857 or GRMZM2G157018 or GRMZM2G470307 or GRMZM2G157018 or GRMZM2G078839 or GRMZM2G157018 or GRMZM2G028774 or GRMZM2G157018 or GRMZM2G016068 or GRMZM2G157018 or GRMZM2G069229 or GRMZM2G157018 or GRMZM2G041275 or GRMZM2G157018 or GRMZM2G070360 or GRMZM2G157018 or GRMZM2G052088 or GRMZM2G157018 or GRMZM2G042078 or GRMZM2G157018 or GRMZM2G143234 or GRMZM2G157018 or GRMZM2G143128 or GRMZM2G157018 or GRMZM2G011980 or GRMZM2G157018 or GRMZM2G449987 or GRMZM2G157018 or GRMZM2G021635 or GRMZM2G157018 or GRMZM2G154344 or GRMZM2G157018 or GRMZM2G100872 or GRMZM2G157018 or GRMZM2G015844 or GRMZM2G157018 or GRMZM2G171628 or GRMZM2G157018 or GRMZM2G336839 or GRMZM2G157018 or GRMZM2G429727 or GRMZM2G157018 or GRMZM2G163233 or GRMZM2G157018 or GRMZM2G146292 or GRMZM2G157018 or GRMZM2G331417 or GRMZM2G157018 or GRMZM2G367206 or GRMZM2G157018 or GRMZM2G319022 or GRMZM2G157018 or GRMZM2G069458 or GRMZM2G157018 or GRMZM2G009638 or GRMZM2G157018 or GRMZM2G086869 or GRMZM2G157018 or GRMZM2G045550 or GRMZM2G157018 or GRMZM2G041456 or GRMZM2G157018 or GRMZM2G475897 or GRMZM2G157018 or ndhK or GRMZM2G157018 or GRMZM2G448389 or GRMZM2G157018 or GRMZM2G093855 or GRMZM2G157018 or GRMZM2G131575 or GRMZM5G825759 or GRMZM2G000223 or GRMZM5G825759 or AC199911.5_FGP001 or GRMZM5G825759 or GRMZM2G398062 or GRMZM5G825759 or GRMZM2G059117 or GRMZM5G825759 or GRMZM2G078468 or GRMZM5G825759 or GRMZM2G326945 or GRMZM5G825759 or GRMZM2G008232 or GRMZM5G825759 or GRMZM2G158131 or GRMZM5G825759 or GRMZM2G158766 or GRMZM5G825759 or GRMZM2G063271 or GRMZM5G825759 or GRMZM2G319074 or GRMZM5G825759 or atpI or GRMZM5G825759 or atpB or GRMZM5G825759 or atp4 or GRMZM5G825759 or GRMZM2G036685 or GRMZM5G825759 or GRMZM2G079777 or GRMZM5G825759 or GRMZM2G305757 or GRMZM5G825759 or GRMZM2G359735 or GRMZM5G825759 or vpp1 or GRMZM5G825759 or GRMZM2G066111 or GRMZM5G825759 or atpH or GRMZM5G825759 or GRMZM2G109418 or GRMZM5G825759 or GRMZM2G470035 or GRMZM5G825759 or GRMZM2G094497 or GRMZM5G825759 or sal1 or GRMZM5G825759 or GRMZM2G080423 or GRMZM5G825759 or GRMZM2G321725 or GRMZM5G825759 or GRMZM2G048375 or GRMZM5G825759 or GRMZM2G391833 or GRMZM5G825759 or GRMZM2G021331 or GRMZM5G825759 or GRMZM2G150367 or GRMZM5G825759 or GRMZM2G372709 or GRMZM5G825759 or AC194341.4_FGP002 or GRMZM5G825759 or GRMZM2G157758 or GRMZM5G825759 or GRMZM5G867882 or GRMZM5G825759 or GRMZM2G030167 or GRMZM5G825759 or GRMZM2G070807 or GRMZM5G825759 or GRMZM5G898887 or GRMZM5G825759 or GRMZM2G354621 or GRMZM5G825759 or GRMZM2G354615 or GRMZM5G825759 or GRMZM2G138220 or GRMZM5G825759 or GRMZM2G048907 or GRMZM5G825759 or GRMZM2G019999 or GRMZM5G825759 or GRMZM5G893252 or GRMZM5G825759 or atp6 or GRMZM5G825759 or GRMZM2G332102 or GRMZM5G825759 or GRMZM2G701024 or GRMZM5G825759 or GRMZM2G181151 or GRMZM5G825759 or GRMZM2G701207 or GRMZM5G825759 or GRMZM2G062854 or GRMZM5G825759 or GRMZM2G401040 or GRMZM5G825759 or GRMZM2G128877 or GRMZM5G825759 or GRMZM2G391831 or GRMZM5G825759 or GRMZM2G364172 or GRMZM5G825759 or GRMZM2G118558 or GRMZM5G825759 or GRMZM2G156068 or GRMZM5G825759 or GRMZM2G042380 or GRMZM5G825759 or GRMZM2G025171 or GRMZM5G825759 or GRMZM2G114052 or GRMZM5G825759 or GRMZM2G421857 or GRMZM5G825759 or GRMZM2G470307 or GRMZM5G825759 or GRMZM2G078839 or GRMZM5G825759 or GRMZM2G028774 or GRMZM5G825759 or GRMZM2G016068 or GRMZM5G825759 or GRMZM2G069229 or GRMZM5G825759 or GRMZM2G041275 or GRMZM5G825759 or GRMZM2G070360 or GRMZM5G825759 or GRMZM2G052088 or GRMZM5G825759 or GRMZM2G042078 or GRMZM5G825759 or GRMZM2G143234 or GRMZM5G825759 or GRMZM2G143128 or GRMZM5G825759 or GRMZM2G011980 or GRMZM5G825759 or GRMZM2G449987 or GRMZM5G825759 or GRMZM2G021635 or GRMZM5G825759 or GRMZM2G154344 or GRMZM5G825759 or GRMZM2G100872 or GRMZM5G825759 or GRMZM2G015844 or GRMZM5G825759 or GRMZM2G171628 or GRMZM5G825759 or GRMZM2G336839 or GRMZM5G825759 or GRMZM2G429727 or GRMZM5G825759 or GRMZM2G163233 or GRMZM5G825759 or GRMZM2G146292 or GRMZM5G825759 or GRMZM2G331417 or GRMZM5G825759 or GRMZM2G367206 or GRMZM5G825759 or GRMZM2G319022 or GRMZM5G825759 or GRMZM2G069458 or GRMZM5G825759 or GRMZM2G009638 or GRMZM5G825759 or GRMZM2G086869 or GRMZM5G825759 or GRMZM2G045550 or GRMZM5G825759 or GRMZM2G041456 or GRMZM5G825759 or GRMZM2G475897 or GRMZM5G825759 or ndhK or GRMZM5G825759 or GRMZM2G448389 or GRMZM5G825759 or GRMZM2G093855 or GRMZM5G825759 or GRMZM2G131575 or GRMZM2G000223 or AC199911.5_FGP001 or GRMZM2G000223 or GRMZM2G398062 or GRMZM2G000223 or GRMZM2G059117 or GRMZM2G000223 or GRMZM2G078468 or GRMZM2G000223 or GRMZM2G326945 or GRMZM2G000223 or GRMZM2G008232 or GRMZM2G000223 or GRMZM2G158131 or GRMZM2G000223 or GRMZM2G158766 or GRMZM2G000223 or GRMZM2G063271 or GRMZM2G000223 or GRMZM2G319074 or GRMZM2G000223 or atpI or GRMZM2G000223 or atpB or GRMZM2G000223 or atp4 or GRMZM2G000223 or GRMZM2G036685 or GRMZM2G000223 or GRMZM2G079777 or GRMZM2G000223 or GRMZM2G305757 or GRMZM2G000223 or GRMZM2G359735 or GRMZM2G000223 or vpp1 or GRMZM2G000223 or GRMZM2G066111 or GRMZM2G000223 or atpH or GRMZM2G000223 or GRMZM2G109418 or GRMZM2G000223 or GRMZM2G470035 or GRMZM2G000223 or GRMZM2G094497 or GRMZM2G000223 or sal1 or GRMZM2G000223 or GRMZM2G080423 or GRMZM2G000223 or GRMZM2G321725 or GRMZM2G000223 or GRMZM2G048375 or GRMZM2G000223 or GRMZM2G391833 or GRMZM2G000223 or GRMZM2G021331 or GRMZM2G000223 or GRMZM2G150367 or GRMZM2G000223 or GRMZM2G372709 or GRMZM2G000223 or AC194341.4_FGP002 or GRMZM2G000223 or GRMZM2G157758 or GRMZM2G000223 or GRMZM5G867882 or GRMZM2G000223 or GRMZM2G030167 or GRMZM2G000223 or GRMZM2G070807 or GRMZM2G000223 or GRMZM5G898887 or GRMZM2G000223 or GRMZM2G354621 or GRMZM2G000223 or GRMZM2G354615 or GRMZM2G000223 or GRMZM2G138220 or GRMZM2G000223 or GRMZM2G048907 or GRMZM2G000223 or GRMZM2G019999 or GRMZM2G000223 or GRMZM5G893252 or GRMZM2G000223 or atp6 or GRMZM2G000223 or GRMZM2G332102 or GRMZM2G000223 or GRMZM2G701024 or GRMZM2G000223 or GRMZM2G181151 or GRMZM2G000223 or GRMZM2G701207 or GRMZM2G000223 or GRMZM2G062854 or GRMZM2G000223 or GRMZM2G401040 or GRMZM2G000223 or GRMZM2G128877 or GRMZM2G000223 or GRMZM2G391831 or GRMZM2G000223 or GRMZM2G364172 or GRMZM2G000223 or GRMZM2G118558 or GRMZM2G000223 or GRMZM2G156068 or GRMZM2G000223 or GRMZM2G042380 or GRMZM2G000223 or GRMZM2G025171 or GRMZM2G000223 or GRMZM2G114052 or GRMZM2G000223 or GRMZM2G421857 or GRMZM2G000223 or GRMZM2G470307 or GRMZM2G000223 or GRMZM2G078839 or GRMZM2G000223 or GRMZM2G028774 or GRMZM2G000223 or GRMZM2G016068 or GRMZM2G000223 or GRMZM2G069229 or GRMZM2G000223 or GRMZM2G041275 or GRMZM2G000223 or GRMZM2G070360 or GRMZM2G000223 or GRMZM2G052088 or GRMZM2G000223 or GRMZM2G042078 or GRMZM2G000223 or GRMZM2G143234 or GRMZM2G000223 or GRMZM2G143128 or GRMZM2G000223 or GRMZM2G011980 or GRMZM2G000223 or GRMZM2G449987 or GRMZM2G000223 or GRMZM2G021635 or GRMZM2G000223 or GRMZM2G154344 or GRMZM2G000223 or GRMZM2G100872 or GRMZM2G000223 or GRMZM2G015844 or GRMZM2G000223 or GRMZM2G171628 or GRMZM2G000223 or GRMZM2G336839 or GRMZM2G000223 or GRMZM2G429727 or GRMZM2G000223 or GRMZM2G163233 or GRMZM2G000223 or GRMZM2G146292 or GRMZM2G000223 or GRMZM2G331417 or GRMZM2G000223 or GRMZM2G367206 or GRMZM2G000223 or GRMZM2G319022 or GRMZM2G000223 or GRMZM2G069458 or GRMZM2G000223 or GRMZM2G009638 or GRMZM2G000223 or GRMZM2G086869 or GRMZM2G000223 or GRMZM2G045550 or GRMZM2G000223 or GRMZM2G041456 or GRMZM2G000223 or GRMZM2G475897 or GRMZM2G000223 or ndhK or GRMZM2G000223 or GRMZM2G448389 or GRMZM2G000223 or GRMZM2G093855 or GRMZM2G000223 or GRMZM2G131575 or AC199911.5_FGP001 or GRMZM2G398062 or AC199911.5_FGP001 or GRMZM2G059117 or AC199911.5_FGP001 or GRMZM2G078468 or AC199911.5_FGP001 or GRMZM2G326945 or AC199911.5_FGP001 or GRMZM2G008232 or AC199911.5_FGP001 or GRMZM2G158131 or AC199911.5_FGP001 or GRMZM2G158766 or AC199911.5_FGP001 or GRMZM2G063271 or AC199911.5_FGP001 or GRMZM2G319074 or AC199911.5_FGP001 or atpI or AC199911.5_FGP001 or atpB or AC199911.5_FGP001 or atp4 or AC199911.5_FGP001 or GRMZM2G036685 or AC199911.5_FGP001 or GRMZM2G079777 or AC199911.5_FGP001 or GRMZM2G305757 or AC199911.5_FGP001 or GRMZM2G359735 or AC199911.5_FGP001 or vpp1 or AC199911.5_FGP001 or GRMZM2G066111 or AC199911.5_FGP001 or atpH or AC199911.5_FGP001 or GRMZM2G109418 or AC199911.5_FGP001 or GRMZM2G470035 or AC199911.5_FGP001 or GRMZM2G094497 or AC199911.5_FGP001 or sal1 or AC199911.5_FGP001 or GRMZM2G080423 or AC199911.5_FGP001 or GRMZM2G321725 or AC199911.5_FGP001 or GRMZM2G048375 or AC199911.5_FGP001 or GRMZM2G391833 or AC199911.5_FGP001 or GRMZM2G021331 or AC199911.5_FGP001 or GRMZM2G150367 or AC199911.5_FGP001 or GRMZM2G372709 or AC199911.5_FGP001 or AC194341.4_FGP002 or AC199911.5_FGP001 or GRMZM2G157758 or AC199911.5_FGP001 or GRMZM5G867882 or AC199911.5_FGP001 or GRMZM2G030167 or AC199911.5_FGP001 or GRMZM2G070807 or AC199911.5_FGP001 or GRMZM5G898887 or AC199911.5_FGP001 or GRMZM2G354621 or AC199911.5_FGP001 or GRMZM2G354615 or AC199911.5_FGP001 or GRMZM2G138220 or AC199911.5_FGP001 or GRMZM2G048907 or AC199911.5_FGP001 or GRMZM2G019999 or AC199911.5_FGP001 or GRMZM5G893252 or AC199911.5_FGP001 or atp6 or AC199911.5_FGP001 or GRMZM2G332102 or AC199911.5_FGP001 or GRMZM2G701024 or AC199911.5_FGP001 or GRMZM2G181151 or AC199911.5_FGP001 or GRMZM2G701207 or AC199911.5_FGP001 or GRMZM2G062854 or AC199911.5_FGP001 or GRMZM2G401040 or AC199911.5_FGP001 or GRMZM2G128877 or AC199911.5_FGP001 or GRMZM2G391831 or AC199911.5_FGP001 or GRMZM2G364172 or AC199911.5_FGP001 or GRMZM2G118558 or AC199911.5_FGP001 or GRMZM2G156068 or AC199911.5_FGP001 or GRMZM2G042380 or AC199911.5_FGP001 or GRMZM2G025171 or AC199911.5_FGP001 or GRMZM2G114052 or AC199911.5_FGP001 or GRMZM2G421857 or AC199911.5_FGP001 or GRMZM2G470307 or AC199911.5_FGP001 or GRMZM2G078839 or AC199911.5_FGP001 or GRMZM2G028774 or AC199911.5_FGP001 or GRMZM2G016068 or AC199911.5_FGP001 or GRMZM2G069229 or AC199911.5_FGP001 or GRMZM2G041275 or AC199911.5_FGP001 or GRMZM2G070360 or AC199911.5_FGP001 or GRMZM2G052088 or AC199911.5_FGP001 or GRMZM2G042078 or AC199911.5_FGP001 or GRMZM2G143234 or AC199911.5_FGP001 or GRMZM2G143128 or AC199911.5_FGP001 or GRMZM2G011980 or AC199911.5_FGP001 or GRMZM2G449987 or AC199911.5_FGP001 or GRMZM2G021635 or AC199911.5_FGP001 or GRMZM2G154344 or AC199911.5_FGP001 or GRMZM2G100872 or AC199911.5_FGP001 or GRMZM2G015844 or AC199911.5_FGP001 or GRMZM2G171628 or AC199911.5_FGP001 or GRMZM2G336839 or AC199911.5_FGP001 or GRMZM2G429727 or AC199911.5_FGP001 or GRMZM2G163233 or AC199911.5_FGP001 or GRMZM2G146292 or AC199911.5_FGP001 or GRMZM2G331417 or AC199911.5_FGP001 or GRMZM2G367206 or AC199911.5_FGP001 or GRMZM2G319022 or AC199911.5_FGP001 or GRMZM2G069458 or AC199911.5_FGP001 or GRMZM2G009638 or AC199911.5_FGP001 or GRMZM2G086869 or AC199911.5_FGP001 or GRMZM2G045550 or AC199911.5_FGP001 or GRMZM2G041456 or AC199911.5_FGP001 or GRMZM2G475897 or AC199911.5_FGP001 or ndhK or AC199911.5_FGP001 or GRMZM2G448389 or AC199911.5_FGP001 or GRMZM2G093855 or AC199911.5_FGP001 or GRMZM2G131575 or GRMZM2G398062 or GRMZM2G059117 or GRMZM2G398062 or GRMZM2G078468 or GRMZM2G398062 or GRMZM2G326945 or GRMZM2G398062 or GRMZM2G008232 or GRMZM2G398062 or GRMZM2G158131 or GRMZM2G398062 or GRMZM2G158766 or GRMZM2G398062 or GRMZM2G063271 or GRMZM2G398062 or GRMZM2G319074 or GRMZM2G398062 or atpI or GRMZM2G398062 or atpB or GRMZM2G398062 or atp4 or GRMZM2G398062 or GRMZM2G036685 or GRMZM2G398062 or GRMZM2G079777 or GRMZM2G398062 or GRMZM2G305757 or GRMZM2G398062 or GRMZM2G359735 or GRMZM2G398062 or vpp1 or GRMZM2G398062 or GRMZM2G066111 or GRMZM2G398062 or atpH or GRMZM2G398062 or GRMZM2G109418 or GRMZM2G398062 or GRMZM2G470035 or GRMZM2G398062 or GRMZM2G094497 or GRMZM2G398062 or sal1 or GRMZM2G398062 or GRMZM2G080423 or GRMZM2G398062 or GRMZM2G321725 or GRMZM2G398062 or GRMZM2G048375 or GRMZM2G398062 or GRMZM2G391833 or GRMZM2G398062 or GRMZM2G021331 or GRMZM2G398062 or GRMZM2G150367 or GRMZM2G398062 or GRMZM2G372709 or GRMZM2G398062 or AC194341.4_FGP002 or GRMZM2G398062 or GRMZM2G157758 or GRMZM2G398062 or GRMZM5G867882 or GRMZM2G398062 or GRMZM2G030167 or GRMZM2G398062 or GRMZM2G070807 or GRMZM2G398062 or GRMZM5G898887 or GRMZM2G398062 or GRMZM2G354621 or GRMZM2G398062 or GRMZM2G354615 or GRMZM2G398062 or GRMZM2G138220 or GRMZM2G398062 or GRMZM2G048907 or GRMZM2G398062 or GRMZM2G019999 or GRMZM2G398062 or GRMZM5G893252 or GRMZM2G398062 or atp6 or GRMZM2G398062 or GRMZM2G332102 or GRMZM2G398062 or GRMZM2G701024 or GRMZM2G398062 or GRMZM2G181151 or GRMZM2G398062 or GRMZM2G701207 or GRMZM2G398062 or GRMZM2G062854 or GRMZM2G398062 or GRMZM2G401040 or GRMZM2G398062 or GRMZM2G128877 or GRMZM2G398062 or GRMZM2G391831 or GRMZM2G398062 or GRMZM2G364172 or GRMZM2G398062 or GRMZM2G118558 or GRMZM2G398062 or GRMZM2G156068 or GRMZM2G398062 or GRMZM2G042380 or GRMZM2G398062 or GRMZM2G025171 or GRMZM2G398062 or GRMZM2G114052 or GRMZM2G398062 or GRMZM2G421857 or GRMZM2G398062 or GRMZM2G470307 or GRMZM2G398062 or GRMZM2G078839 or GRMZM2G398062 or GRMZM2G028774 or GRMZM2G398062 or GRMZM2G016068 or GRMZM2G398062 or GRMZM2G069229 or GRMZM2G398062 or GRMZM2G041275 or GRMZM2G398062 or GRMZM2G070360 or GRMZM2G398062 or GRMZM2G052088 or GRMZM2G398062 or GRMZM2G042078 or GRMZM2G398062 or GRMZM2G143234 or GRMZM2G398062 or GRMZM2G143128 or GRMZM2G398062 or GRMZM2G011980 or GRMZM2G398062 or GRMZM2G449987 or GRMZM2G398062 or GRMZM2G021635 or GRMZM2G398062 or GRMZM2G154344 or GRMZM2G398062 or GRMZM2G100872 or GRMZM2G398062 or GRMZM2G015844 or GRMZM2G398062 or GRMZM2G171628 or GRMZM2G398062 or GRMZM2G336839 or GRMZM2G398062 or GRMZM2G429727 or GRMZM2G398062 or GRMZM2G163233 or GRMZM2G398062 or GRMZM2G146292 or GRMZM2G398062 or GRMZM2G331417 or GRMZM2G398062 or GRMZM2G367206 or GRMZM2G398062 or GRMZM2G319022 or GRMZM2G398062 or GRMZM2G069458 or GRMZM2G398062 or GRMZM2G009638 or GRMZM2G398062 or GRMZM2G086869 or GRMZM2G398062 or GRMZM2G045550 or GRMZM2G398062 or GRMZM2G041456 or GRMZM2G398062 or GRMZM2G475897 or GRMZM2G398062 or ndhK or GRMZM2G398062 or GRMZM2G448389 or GRMZM2G398062 or GRMZM2G093855 or GRMZM2G398062 or GRMZM2G131575 or GRMZM2G059117 or GRMZM2G078468 or GRMZM2G059117 or GRMZM2G326945 or GRMZM2G059117 or GRMZM2G008232 or GRMZM2G059117 or GRMZM2G158131 or GRMZM2G059117 or GRMZM2G158766 or GRMZM2G059117 or GRMZM2G063271 or GRMZM2G059117 or GRMZM2G319074 or GRMZM2G059117 or atpI or GRMZM2G059117 or atpB or GRMZM2G059117 or atp4 or GRMZM2G059117 or GRMZM2G036685 or GRMZM2G059117 or GRMZM2G079777 or GRMZM2G059117 or GRMZM2G305757 or GRMZM2G059117 or GRMZM2G359735 or GRMZM2G059117 or vpp1 or GRMZM2G059117 or GRMZM2G066111 or GRMZM2G059117 or atpH or GRMZM2G059117 or GRMZM2G109418 or GRMZM2G059117 or GRMZM2G470035 or GRMZM2G059117 or GRMZM2G094497 or GRMZM2G059117 or sal1 or GRMZM2G059117 or GRMZM2G080423 or GRMZM2G059117 or GRMZM2G321725 or GRMZM2G059117 or GRMZM2G048375 or GRMZM2G059117 or GRMZM2G391833 or GRMZM2G059117 or GRMZM2G021331 or GRMZM2G059117 or GRMZM2G150367 or GRMZM2G059117 or GRMZM2G372709 or GRMZM2G059117 or AC194341.4_FGP002 or GRMZM2G059117 or GRMZM2G157758 or GRMZM2G059117 or GRMZM5G867882 or GRMZM2G059117 or GRMZM2G030167 or GRMZM2G059117 or GRMZM2G070807 or GRMZM2G059117 or GRMZM5G898887 or GRMZM2G059117 or GRMZM2G354621 or GRMZM2G059117 or GRMZM2G354615 or GRMZM2G059117 or GRMZM2G138220 or GRMZM2G059117 or GRMZM2G048907 or GRMZM2G059117 or GRMZM2G019999 or GRMZM2G059117 or GRMZM5G893252 or GRMZM2G059117 or atp6 or GRMZM2G059117 or GRMZM2G332102 or GRMZM2G059117 or GRMZM2G701024 or GRMZM2G059117 or GRMZM2G181151 or GRMZM2G059117 or GRMZM2G701207 or GRMZM2G059117 or GRMZM2G062854 or GRMZM2G059117 or GRMZM2G401040 or GRMZM2G059117 or GRMZM2G128877 or GRMZM2G059117 or GRMZM2G391831 or GRMZM2G059117 or GRMZM2G364172 or GRMZM2G059117 or GRMZM2G118558 or GRMZM2G059117 or GRMZM2G156068 or GRMZM2G059117 or GRMZM2G042380 or GRMZM2G059117 or GRMZM2G025171 or GRMZM2G059117 or GRMZM2G114052 or GRMZM2G059117 or GRMZM2G421857 or GRMZM2G059117 or GRMZM2G470307 or GRMZM2G059117 or GRMZM2G078839 or GRMZM2G059117 or GRMZM2G028774 or GRMZM2G059117 or GRMZM2G016068 or GRMZM2G059117 or GRMZM2G069229 or GRMZM2G059117 or GRMZM2G041275 or GRMZM2G059117 or GRMZM2G070360 or GRMZM2G059117 or GRMZM2G052088 or GRMZM2G059117 or GRMZM2G042078 or GRMZM2G059117 or GRMZM2G143234 or GRMZM2G059117 or GRMZM2G143128 or GRMZM2G059117 or GRMZM2G011980 or GRMZM2G059117 or GRMZM2G449987 or GRMZM2G059117 or GRMZM2G021635 or GRMZM2G059117 or GRMZM2G154344 or GRMZM2G059117 or GRMZM2G100872 or GRMZM2G059117 or GRMZM2G015844 or GRMZM2G059117 or GRMZM2G171628 or GRMZM2G059117 or GRMZM2G336839 or GRMZM2G059117 or GRMZM2G429727 or GRMZM2G059117 or GRMZM2G163233 or GRMZM2G059117 or GRMZM2G146292 or GRMZM2G059117 or GRMZM2G331417 or GRMZM2G059117 or GRMZM2G367206 or GRMZM2G059117 or GRMZM2G319022 or GRMZM2G059117 or GRMZM2G069458 or GRMZM2G059117 or GRMZM2G009638 or GRMZM2G059117 or GRMZM2G086869 or GRMZM2G059117 or GRMZM2G045550 or GRMZM2G059117 or GRMZM2G041456 or GRMZM2G059117 or GRMZM2G475897 or GRMZM2G059117 or ndhK or GRMZM2G059117 or GRMZM2G448389 or GRMZM2G059117 or GRMZM2G093855 or GRMZM2G059117 or GRMZM2G131575 or GRMZM2G078468 or GRMZM2G326945 or GRMZM2G078468 or GRMZM2G008232 or GRMZM2G078468 or GRMZM2G158131 or GRMZM2G078468 or GRMZM2G158766 or GRMZM2G078468 or GRMZM2G063271 or GRMZM2G078468 or GRMZM2G319074 or GRMZM2G078468 or atpI or GRMZM2G078468 or atpB or GRMZM2G078468 or atp4 or GRMZM2G078468 or GRMZM2G036685 or GRMZM2G078468 or GRMZM2G079777 or GRMZM2G078468 or GRMZM2G305757 or GRMZM2G078468 or GRMZM2G359735 or GRMZM2G078468 or vpp1 or GRMZM2G078468 or GRMZM2G066111 or GRMZM2G078468 or atpH or GRMZM2G078468 or GRMZM2G109418 or GRMZM2G078468 or GRMZM2G470035 or GRMZM2G078468 or GRMZM2G094497 or GRMZM2G078468 or sal1 or GRMZM2G078468 or GRMZM2G080423 or GRMZM2G078468 or GRMZM2G321725 or GRMZM2G078468 or GRMZM2G048375 or GRMZM2G078468 or GRMZM2G391833 or GRMZM2G078468 or GRMZM2G021331 or GRMZM2G078468 or GRMZM2G150367 or GRMZM2G078468 or GRMZM2G372709 or GRMZM2G078468 or AC194341.4_FGP002 or GRMZM2G078468 or GRMZM2G157758 or GRMZM2G078468 or GRMZM5G867882 or GRMZM2G078468 or GRMZM2G030167 or GRMZM2G078468 or GRMZM2G070807 or GRMZM2G078468 or GRMZM5G898887 or GRMZM2G078468 or GRMZM2G354621 or GRMZM2G078468 or GRMZM2G354615 or GRMZM2G078468 or GRMZM2G138220 or GRMZM2G078468 or GRMZM2G048907 or GRMZM2G078468 or GRMZM2G019999 or GRMZM2G078468 or GRMZM5G893252 or GRMZM2G078468 or atp6 or GRMZM2G078468 or GRMZM2G332102 or GRMZM2G078468 or GRMZM2G701024 or GRMZM2G078468 or GRMZM2G181151 or GRMZM2G078468 or GRMZM2G701207 or GRMZM2G078468 or GRMZM2G062854 or GRMZM2G078468 or GRMZM2G401040 or GRMZM2G078468 or GRMZM2G128877 or GRMZM2G078468 or GRMZM2G391831 or GRMZM2G078468 or GRMZM2G364172 or GRMZM2G078468 or GRMZM2G118558 or GRMZM2G078468 or GRMZM2G156068 or GRMZM2G078468 or GRMZM2G042380 or GRMZM2G078468 or GRMZM2G025171 or GRMZM2G078468 or GRMZM2G114052 or GRMZM2G078468 or GRMZM2G421857 or GRMZM2G078468 or GRMZM2G470307 or GRMZM2G078468 or GRMZM2G078839 or GRMZM2G078468 or GRMZM2G028774 or GRMZM2G078468 or GRMZM2G016068 or GRMZM2G078468 or GRMZM2G069229 or GRMZM2G078468 or GRMZM2G041275 or GRMZM2G078468 or GRMZM2G070360 or

(continued) GRMZM2G078468 or GRMZM2G052088 or GRMZM2G078468 or GRMZM2G042078 or GRMZM2G078468 or GRMZM2G143234 or GRMZM2G078468 or GRMZM2G143128 or GRMZM2G078468 or GRMZM2G011980 or GRMZM2G078468 or GRMZM2G449987 or GRMZM2G078468 or GRMZM2G021635 or GRMZM2G078468 or GRMZM2G154344 or GRMZM2G078468 or GRMZM2G100872 or GRMZM2G078468 or GRMZM2G015844 or GRMZM2G078468 or GRMZM2G171628 or GRMZM2G078468 or GRMZM2G336839 or GRMZM2G078468 or GRMZM2G429727 or GRMZM2G078468 or GRMZM2G163233 or GRMZM2G078468 or GRMZM2G146292 or GRMZM2G078468 or GRMZM2G331417 or GRMZM2G078468 or GRMZM2G367206 or GRMZM2G078468 or GRMZM2G319022 or GRMZM2G078468 or GRMZM2G069458 or GRMZM2G078468 or GRMZM2G009638 or GRMZM2G078468 or GRMZM2G086869 or GRMZM2G078468 or GRMZM2G045550 or GRMZM2G078468 or GRMZM2G041456 or GRMZM2G078468 or GRMZM2G475897 or GRMZM2G078468 or ndhK or GRMZM2G078468 or GRMZM2G448389 or GRMZM2G078468 or GRMZM2G093855 or GRMZM2G078468 or GRMZM2G131575 or GRMZM2G326945 or GRMZM2G008232 or GRMZM2G326945 or GRMZM2G158131 or GRMZM2G326945 or GRMZM2G158766 or GRMZM2G326945 or GRMZM2G063271 or GRMZM2G326945 or GRMZM2G319074 or GRMZM2G326945 or atpI or GRMZM2G326945

Subsystem: Purine metabolism